One subsystem of Carnobacterium_maltaromaticum_A42_bc86_testmultiplegenomes (TheMEMOLab/SalmonMicrobialGenomeAtlas_SMGA), a genome-scale metabolic model of Carnobacterium maltaromaticum: 13 reactions and 10 genes.

- Acetyl-CoA + Butanoyl-CoA <=> 3-Oxohexanoyl-CoA + CoA in the cytosol. acetyl-CoA C-acyltransferase (butanoyl-CoA) (r) (EC 2.3.1.16, 2.3.1.9), encoded by (Carnobacterium_maltaromaticum_A42_bc86__testmultiplegenomes.RAST.CDS.4008 or Carnobacterium_maltaromaticum_A42_bc86__testmultiplegenomes.RAST.CDS.4007) or (Carnobacterium_maltaromaticum_A42_bc86__testmultiplegenomes.RAST.CDS.4007 or Carnobacterium_maltaromaticum_A42_bc86__testmultiplegenomes.RAST.CDS.4008).
- Acetyl-CoA + Hexanoyl-CoA (n-C6:0CoA) <=> 3-Oxooctanoyl-CoA + CoA in the cytosol. acetyl-CoA C-acyltransferase (hexanoyl-CoA) (r) (EC 2.3.1.9), encoded by Carnobacterium_maltaromaticum_A42_bc86__testmultiplegenomes.RAST.CDS.4007 or Carnobacterium_maltaromaticum_A42_bc86__testmultiplegenomes.RAST.CDS.4008.
- Acetyl-CoA + Octanoyl-CoA (n-C8:0CoA) <=> 3-Oxodecanoyl-CoA + CoA in the cytosol. acetyl-CoA C-acyltransferase (octanoyl-CoA) (r) (EC 2.3.1.16, 2.3.1.9), encoded by (Carnobacterium_maltaromaticum_A42_bc86__testmultiplegenomes.RAST.CDS.4008 or Carnobacterium_maltaromaticum_A42_bc86__testmultiplegenomes.RAST.CDS.4007) or (Carnobacterium_maltaromaticum_A42_bc86__testmultiplegenomes.RAST.CDS.4007 or Carnobacterium_maltaromaticum_A42_bc86__testmultiplegenomes.RAST.CDS.4008).
- Acetyl-CoA + Decanoyl-CoA (n-C10:0CoA) <=> 3-Oxododecanoyl-CoA + CoA in the cytosol. acetyl-CoA C-acyltransferase (decanoyl-CoA) (r) (EC 2.3.1.9), encoded by (Carnobacterium_maltaromaticum_A42_bc86__testmultiplegenomes.RAST.CDS.4008 or Carnobacterium_maltaromaticum_A42_bc86__testmultiplegenomes.RAST.CDS.4007) or (Carnobacterium_maltaromaticum_A42_bc86__testmultiplegenomes.RAST.CDS.4007 or Carnobacterium_maltaromaticum_A42_bc86__testmultiplegenomes.RAST.CDS.4008).
- Acetyl-CoA + Dodecanoyl-CoA (n-C12:0CoA) <=> 3-Oxotetradecanoyl-CoA + CoA in the cytosol. acetyl-CoA C-acyltransferase (dodecanoyl-CoA) (r) (EC 2.3.1.16, 2.3.1.9), encoded by (Carnobacterium_maltaromaticum_A42_bc86__testmultiplegenomes.RAST.CDS.4007 or Carnobacterium_maltaromaticum_A42_bc86__testmultiplegenomes.RAST.CDS.4008) or (Carnobacterium_maltaromaticum_A42_bc86__testmultiplegenomes.RAST.CDS.4007 or Carnobacterium_maltaromaticum_A42_bc86__testmultiplegenomes.RAST.CDS.4008).
- Acetyl-CoA + Tetradecanoyl-CoA (n-C14:0CoA) <=> 3-oxopalmitoyl-CoA(4-) + CoA in the cytosol. acetyl-CoA C-acyltransferase (tetradecanoyl-CoA) (r) (EC 2.3.1.155, 2.3.1.16, 2.3.1.9), encoded by Carnobacterium_maltaromaticum_A42_bc86__testmultiplegenomes.RAST.CDS.4007 or Carnobacterium_maltaromaticum_A42_bc86__testmultiplegenomes.RAST.CDS.4008.
- Acetyl-CoA + ATP + Bicarbonate => ADP + H+ + Malonyl-CoA + phosphate in the cytosol. Acetyl Coenzyme A Carboxylase (EC 6.4.1.2), encoded by Carnobacterium_maltaromaticum_A42_bc86__testmultiplegenomes.RAST.CDS.2548 or (Carnobacterium_maltaromaticum_A42_bc86__testmultiplegenomes.RAST.CDS.2550 or Carnobacterium_maltaromaticum_A42_bc86__testmultiplegenomes.RAST.CDS.2549).
- acyl carrier protein + Malonyl-CoA <=> CoA + Malonyl-[acyl-carrier protein] in the cytosol. Malonyl Coenzyme A-Acp Transacylase (EC 2.3.1.-, 2.3.1.0, 2.3.1.39), encoded by (Carnobacterium_maltaromaticum_A42_bc86__testmultiplegenomes.RAST.CDS.2561 or Carnobacterium_maltaromaticum_A42_bc86__testmultiplegenomes.RAST.CDS.1896) or (Carnobacterium_maltaromaticum_A42_bc86__testmultiplegenomes.RAST.CDS.2558 or Carnobacterium_maltaromaticum_A42_bc86__testmultiplegenomes.RAST.CDS.2559).
- Dodecanoyl-ACP (n-C12:0ACP) + H2O <=> acyl carrier protein + laurate + H+ in the cytosol. Fatty-Acyl-Acp Hydrolase, encoded by Carnobacterium_maltaromaticum_A42_bc86__testmultiplegenomes.RAST.CDS.662.
- acyl carrier protein + Acetyl-CoA <=> Acetyl-ACP + CoA in the cytosol. Acetyl Coenzyme A Acp Transacylase (EC 2.3.1.-, 2.3.1.179, 2.3.1.180), encoded by Carnobacterium_maltaromaticum_A42_bc86__testmultiplegenomes.RAST.CDS.2561 or Carnobacterium_maltaromaticum_A42_bc86__testmultiplegenomes.RAST.CDS.1896.
- H2O + Palmitoyl-ACP (n-C16:0ACP) <=> acyl carrier protein + H+ + Hexadecanoate (n-C16:0) in the cytosol. Fatty-Acyl-Acp Hydrolase, encoded by Carnobacterium_maltaromaticum_A42_bc86__testmultiplegenomes.RAST.CDS.662.
- Decanoyl-ACP (n-C10:0ACP) + H2O <=> acyl carrier protein + caprate + H+ in the cytosol. fatty-acyl-ACP hydrolase, encoded by Carnobacterium_maltaromaticum_A42_bc86__testmultiplegenomes.RAST.CDS.662.
- H2O + Octanoyl-ACP (n-C8:0ACP) => acyl carrier protein + H+ + octanoate (n-C8:0) in the cytosol. fatty-acyl-ACP hydrolase (EC 3.1.2.21), encoded by Carnobacterium_maltaromaticum_A42_bc86__testmultiplegenomes.RAST.CDS.662.

Subsystem: Fatty acid oxidation